# Biosynthesis of various plant secondary metabolites - Bacillus cereus Q1
KEGG pathway bcq00999
Organism: Bacillus cereus Q1 (Prokaryotes > Bacteria > Bacilli > Bacillus)
Derived from the reference map by orthology, which does not show that the pathway is active here.
Class: Metabolism > Biosynthesis of other secondary metabolites

Reactions:
- L-Methionine => S-Adenosyl-L-methionine. Orthophosphate + Diphosphate + S-Adenosyl-L-methionine <=> ATP + L-Methionine + H2O (R00177, EC 2.5.1.6). Catalysed by S-adenosylmethionine synthetase: metK (BCQ_4582).
- 3-Dehydroshikimate => 3,5-Dehydroshikimate. 3-Dehydroshikimate + NADP+ <=> 3,5-Dehydroshikimate + NADPH + H+ (R12885, EC 1.1.1.25). Catalysed by shikimate dehydrogenase: aroE (BCQ_4120).
